# Cardiolipin Biosynthesis CL(i-13:0/i-16:0/18:0/i-21:0) (PW602649)

Organism: Bos taurus
Category: Metabolic
Propagated by homology from PW459345

## Summary
Cardiolipin (CL) is an important component of the inner mitochondrial membrane where it constitutes about 20% of the total lipid composition. It is essential for the optimal function of numerous enzymes that are involved in mitochondrial energy metabolism (Wikipedia). Cardiolipin biosynthesis occurs mainly in the mitochondria, but there also exists an alternative synthesis route for CDP-diacylglycerol that takes place in the endoplasmic reticulum. This second route may supplement this pathway. All membrane-localized enzymes are coloured dark green in the image. First, dihydroxyacetone phosphate (or glycerone phosphate) from glycolysis is used by the cytosolic enzyme glycerol-3-phosphate dehydrogenase [NAD(+)] to synthesize sn-glycerol 3-phosphate. Second, the mitochondrial outer membrane enzyme glycerol-3-phosphate acyltransferase esterifies an acyl-group to the sn-1 position of sn-glycerol 3-phosphate to form 1-acyl-sn-glycerol 3-phosphate (lysophosphatidic acid or LPA). Third, the enzyme 1-acyl-sn-glycerol-3-phosphate acyltransferase converts LPA into phosphatidic acid (PA or 1,2-diacyl-sn-glycerol 3-phosphate) by esterifying an acyl-group to the sn-2 position of the glycerol backbone. PA is then transferred to the inner mitochondrial membrane to continue cardiolipin synthesis. Fourth, magnesium-dependent phosphatidate cytidylyltransferase catalyzes the conversion of PA into CDP-diacylglycerol. Fifth, CDP-diacylglycerol--glycerol-3-phosphate 3-phosphatidyltransferase synthesizes phosphatidylglycerophosphate (PGP). Sixth, phosphatidylglycerophosphatase and protein-tyrosine phosphatase dephosphorylates PGP to form phosphatidylglycerol (PG). Last, cardiolipin synthase catalyzes the synthesis of cardiolipin by transferring a phosphatidyl group from a second CDP-diacylglycerol to PG. It requires a divalent metal cation cofactor.

## Reactions among these elements
1. Dihydroxyacetone phosphate + NADH => Glycerol 3-phosphate + NAD; enzyme: Glycerol-3-phosphate dehydrogenase [NAD(+)], cytoplasmic (GPD1)
2. Isotridecanoyl-CoA + Glycerol 3-phosphate => Coenzyme A + LysoPA(i-13:0/0:0); enzyme: Glycerol-3-phosphate acyltransferase
3. LysoPA(i-13:0/0:0) + Isohexadecanoyl-CoA => PA(i-13:0/i-16:0) + Coenzyme A; enzyme: 1-Acyl-sn-glycerol-3-phosphate acyltransferase epsilon
4. Cytidine triphosphate + PA(i-13:0/i-16:0) => Pyrophosphate + CDP-DG(i-13:0/i-16:0); enzyme: Phosphatidate cytidylyltransferase 2
5. CDP-DG(i-13:0/i-16:0) + Glycerol 3-phosphate => PGP(i-13:0/i-16:0) + Cytidine monophosphate; enzyme: CDP-diacylglycerol--glycerol-3-phosphate 3-phosphatidyltransferase, mitochondrial

## Proteins
Glycerol-3-phosphate dehydrogenase [NAD(+)], cytoplasmic (GPD1, Q5EA88); Glycerol-3-phosphate dehydrogenase [NAD(+)], cytoplasmic (GPD1, Q2HJE6); Phosphatidate cytidylyltransferase 2 (CDS2, A0JNC1); CDP-diacylglycerol--glycerol-3-phosphate 3-phosphatidyltransferase, mitochondrial (PGS1, Q2KJ28); Glycerol-3-phosphate acyltransferase; 1-Acyl-sn-glycerol-3-phosphate acyltransferase epsilon; Phosphatidylglycerophosphatase and protein-tyrosine phosphatase 1; Cardiolipin synthase

## Genes in the diagram
GPAM, AGPAT4, PTPMT1, CRLS1

## Metabolites
CDP-DG(i-13:0/i-16:0); Coenzyme A; Cytidine monophosphate; Cytidine triphosphate; Dihydroxyacetone phosphate; Glycerol 3-phosphate; Hydrogen Ion; Isohexadecanoyl-CoA; Isotridecanoyl-CoA; LysoPA(i-13:0/0:0); NAD; NADH; PA(i-13:0/i-16:0); PG(16:0/16:0); PGP(i-13:0/i-16:0); Phosphate; Pyrophosphate; Water